Starch and sucrose metabolism in an organism or community that the file does not name
Subsystem of P2_D9 (Mvgnu/glyclact), a genome-scale metabolic model of an organism or community that the file does not name. It holds 9 reactions and 10 genes.
The model file names no subsystems; reactions are grouped by the subsystem or pathway that their identifiers have in BiGG, VMH, KEGG or MetaCyc, so a group may be only a fragment of its pathway.

reaction | equation | compartment | EC | gene rule | PMID
6PHBG_2 | Cellobiose 6 phosphate C12H21O14P + H2O → D-Glucose 6-phosphate + D-Glucose + 2 H+ | cytosol | - | EIOIGFPH_03291 or EIOIGFPH_03752 | -
FFSD1r: Beta-fructofuranosidase | H2O + Alpha,alpha'-Trehalose 6-phosphate ⇌ D-Fructose + D-Glucose 6-phosphate | cytosol | - | EIOIGFPH_02451 | -
MAL6PG: Maltose 6  phosphate glucosidase | H2O + Maltose 6'-phosphate ⇌ D-Glucose 6-phosphate + D-Glucose | cytosol | 3.2.1.122 | EIOIGFPH_02451 | -
BGLA: Beta-glucosidase | Cellobiose + H2O ⇌ 2 D-Glucose | cytosol | 3.2.1.21, 3.2.1.74 | EIOIGFPH_01764 | -
BGLK: Beta-glucoside kinase | ATP + Cellobiose + H2O → ADP + D-Glucose 6-phosphate + D-Glucose + H+ | cytosol | - | EIOIGFPH_04780 | -
MALT: Alpha glucosidase | H2O + Maltose → 2 D-Glucose | cytosol | 3.2.1.20 | EIOIGFPH_00940 or EIOIGFPH_02947 | -
MPL: Maltose phosphorylase | Maltose + Phosphate → Beta D Glucose 1 phosphate + D-Glucose | cytosol | 2.4.1.8 | EIOIGFPH_01369 | -
PGMT_2 | Beta D Glucose 1 phosphate → D-Glucose 6-phosphate | cytosol | - | EIOIGFPH_01368 | -
PEPA: MNXR86162 | Maltose + Phosphate → H2O + Maltose 6'-phosphate | cytosol | - | EIOIGFPH_01842 | -